One subsystem of Gut microbiome atlas model msp_0154, a genome-scale metabolic model of Fusicatenibacter saccharivorans (metagenomic species pangenome msp_0154): 4 reactions.
The model file names no subsystems; reactions are grouped by the subsystem or pathway that their identifiers have in BiGG, VMH, KEGG or MetaCyc, so a group may be only a fragment of its pathway.

reaction | equation | compartment | EC | gene rule | PMID
4-Hydroxyphenylacetate:CoA ligase (AMP-forming) | ATP + CoA + H+ + 4-Hydroxyphenylacetate -> PPi + AMP + 4-Hydroxyphenylacetyl-CoA | cytosol | 6.2.1.30, 6.2.1.- | - | -
5-carboxymethyl-2-hydroxymuconic-semialdehyde:NAD+ oxidoreductase | H2O + NAD + 5-Carboxymethyl-2-hydroxymuconic semialdehyde -> NADH + 2 H+ + 5-Carboxymethyl-2-hydroxymuconate | cytosol | 1.2.1.45, 1.2.1.60 | - | -
5-Carboxymethyl-2-hydroxymuconic-semialdehyde:NADP+ oxidoreductase | H2O + NADP + 5-Carboxymethyl-2-hydroxymuconic semialdehyde -> NADPH + 2 H+ + 5-Carboxymethyl-2-hydroxymuconate | cytosol | 1.2.1.45 | - | -
3,4-Dihydroxyphenylethyleneglycol:NAD+ oxidoreductase | NADH + H+ + 3,4-Dihydroxymandelaldehyde -> NAD + 3,4-Dihydroxyphenylethyleneglycol | cytosol | 1.1.1.1 | - | -

Subsystem: Tyrosine metabolism